Cardiolipin Biosynthesis CL(13:0/13:0/15:0/i-24:0) (SMP0225100)

Organism: Homo sapiens
Category: Metabolite Pathway / Metabolic

Description:
Cardiolipin (CL) is an important component of the inner mitochondrial membrane where it constitutes about 20% of the total lipid composition. It is essential for the optimal function of numerous enzymes that are involved in mitochondrial energy metabolism (Wikipedia). Cardiolipin biosynthesis occurs mainly in the mitochondria, but there also exists an alternative synthesis route for CDP-diacylglycerol that takes place in the endoplasmic reticulum. This second route may supplement this pathway. All membrane-localized enzymes are coloured dark green in the image. First, dihydroxyacetone phosphate (or glycerone phosphate) from glycolysis is used by the cytosolic enzyme glycerol-3-phosphate dehydrogenase [NAD(+)] to synthesize sn-glycerol 3-phosphate. Second, the mitochondrial outer membrane enzyme glycerol-3-phosphate acyltransferase esterifies an acyl-group to the sn-1 position of sn-glycerol 3-phosphate to form 1-acyl-sn-glycerol 3-phosphate (lysophosphatidic acid or LPA). Third, the enzyme 1-acyl-sn-glycerol-3-phosphate acyltransferase converts LPA into phosphatidic acid (PA or 1,2-diacyl-sn-glycerol 3-phosphate) by esterifying an acyl-group to the sn-2 position of the glycerol backbone. PA is then transferred to the inner mitochondrial membrane to continue cardiolipin synthesis. Fourth, magnesium-dependent phosphatidate cytidylyltransferase catalyzes the conversion of PA into CDP-diacylglycerol. Fifth, CDP-diacylglycerol--glycerol-3-phosphate 3-phosphatidyltransferase synthesizes phosphatidylglycerophosphate (PGP). Sixth, phosphatidylglycerophosphatase and protein-tyrosine phosphatase dephosphorylates PGP to form phosphatidylglycerol (PG). Last, cardiolipin synthase catalyzes the synthesis of cardiolipin by transferring a phosphatidyl group from a second CDP-diacylglycerol to PG. It requires a divalent metal cation cofactor.

Reactions among these elements:
1. Dihydroxyacetone phosphate + NADH => Glycerol 3-phosphate + NAD; catalysed by Glycerol-3-phosphate dehydrogenase [NAD(+)], cytoplasmic (GPD1)

Proteins:
Glycerol-3-phosphate dehydrogenase [NAD(+)], cytoplasmic (GPD1, P21695); 1-Acyl-sn-glycerol-3-phosphate acyltransferase epsilon (AGPAT5, Q9NUQ2); Phosphatidate cytidylyltransferase 2 (CDS2, O95674); CDP-diacylglycerol--glycerol-3-phosphate 3-phosphatidyltransferase, mitochondrial (PGS1, Q32NB8); Phosphatidylglycerophosphatase and protein-tyrosine phosphatase 1 (PTPMT1, Q8WUK0); Cardiolipin synthase (CRLS1, Q9UJA2); Glycerol-3-phosphate acyltransferase

Genes in the diagram:
GPAM

Metabolites:
Coenzyme A; Cytidine monophosphate; Cytidine triphosphate; Dihydroxyacetone phosphate; Glycerol 3-phosphate; Hydrogen Ion; NAD; NADH; PG(16:0/16:0); Phosphate; Pyrophosphate; Tridecanoyl-CoA; Water

References:
PMID 16678169, PMID 21173190, PMID 22409430, PMID 18238778, PMID 24549054, PMID 7772607, PMID 14702039, PMID 17974005